One carbon pool by folate in Shewanella sp. (strain MR-7)
Subsystem of Path2Models BMID000000141983, a genome-scale metabolic model of Shewanella sp. (strain MR-7). It holds 26 reactions and 26 genes.
The model assigns no subsystems; reactions are grouped by the KEGG pathway of their KEGG reaction, so a group may be only a fragment of its pathway. Arrows are two-way because the pipeline did not curate directions.

1. 5,10-Methylenetetrahydrofolate:dUMP C-methyltransferase (MNXR5095_i), EC 2.1.1.45
   (6R)-5,10-methylenetetrahydrofolate + dUMP ⇌ dTMP + dihydrofolate(2-)  (intracellular)
   Genes: Shewmr7_2943 or MetaCyc_GHW6_3061_MONOMER

2. 5,6,7,8-tetrahydrofolate:NAD+ oxidoreductase (MNXR14705_i), EC 1.5.1.3
   H(+) + NADH(2-) + dihydrofolate(2-) ⇌ (6S)-5,6,7,8-tetrahydrofolate + NAD(+)  (intracellular)
   Genes: Shewmr7_0616 or Shewmr7_3120

3. dihydrofolate:NAD+ oxidoreductase (MNXR14999_i), EC 1.5.1.3
   H(+) + NADH(2-) + folate ⇌ dihydrofolate(2-) + NAD(+)  (intracellular)
   Genes: Shewmr7_3120

4. 5,6,7,8-tetrahydrofolate:NADP+ oxidoreductase (MNXR1561_i), EC 1.5.1.3
   H(+) + dihydrofolate(2-) + NADPH ⇌ NADP(+) + (6S)-5,6,7,8-tetrahydrofolate  (intracellular)
   Genes: Shewmr7_0616 or Shewmr7_3120 or MetaCyc_GHW6_3245_MONOMER

5. dihydrofolate:NADP+ oxidoreductase (MNXR2269_i), EC 1.5.1.3
   H(+) + NADPH + folate ⇌ dihydrofolate(2-) + NADP(+)  (intracellular)
   Genes: Shewmr7_3120

6. 5-methyltetrahydrofolate:NADP+ oxidoreductase (MNXR3645_i), EC 1.5.1.20, 1.7.99.5
   H(+) + (6R)-5,10-methylenetetrahydrofolate + NADPH ⇌ 5-methyltetrahydrofolate(2-) + NADP(+)  (intracellular)
   Genes: Shewmr7_0514

7. 5-Methyltetrahydrofolate:L-homocysteine S-methyltransferase (MNXR3495_i), EC 2.1.1.13, 2.1.1.14
   L-methionine zwitterion + (6S)-5,6,7,8-tetrahydrofolate ⇌ homocysteine zwitterion + 5-methyltetrahydrofolate(2-)  (intracellular)
   Genes: Shewmr7_3184 or Shewmr7_0654 or MetaCyc_GHW6_3310_MONOMER

8. 5-methyltetrahydrofolate:NAD+ oxidoreductase (MNXR3644_i), EC 1.5.1.20
   H(+) + NADH(2-) + (6R)-5,10-methylenetetrahydrofolate ⇌ 5-methyltetrahydrofolate(2-) + NAD(+)  (intracellular)
   Genes: Shewmr7_0514 or MetaCyc_GHW6_542_MONOMER

9. 5-methyltetrahydrofolate:ferredoxin oxidoreductase (MNXR8683_i), EC 1.5.7.1
   2 H(+) + 2 reduced ferredoxin + (6R)-5,10-methylenetetrahydrofolate ⇌ 2 oxidized ferredoxin + 5-methyltetrahydrofolate(2-)  (intracellular)
   Genes: Shewmr7_0514

10. Trimethylsulfonium:tetrahydrofolate N-methyltransferase (MNXR15078_i), EC 2.1.1.19
   H(+) + 5-methyltetrahydrofolate(2-) + dimethyl sulfide ⇌ trimethylsulfonium + (6S)-5,6,7,8-tetrahydrofolate  (intracellular)

11. 10-Formyltetrahydrofolate:5'-phosphoribosylglycinamide formyltransferase (MNXR2551_i), EC 2.1.2.2
   H(+) + N(2)-formyl-N(1)-(5-phospho-D-ribosyl)glycinamide(2-) + (6S)-5,6,7,8-tetrahydrofolate ⇌ 10-formyltetrahydrofolate(2-) + N(1)-(5-phospho-D-ribosyl)glycinamide(1-)  (intracellular)
   Genes: Shewmr7_2453 or Shewmr7_3101 or Shewmr7_3469 or Shewmr7_3584 or MetaCyc_GHW6_2565_MONOMER

12. 10-Formyltetrahydrofolate:5'-phosphoribosyl-5-amino-4-imidazolecarboxamide formyltransferase (MNXR588_i), EC 2.1.2.3
   10-formyltetrahydrofolate(2-) + 5-amino-1-(5-phospho-D-ribosyl)imidazole-4-carboxamide(2-) ⇌ 5-formamido-1-(5-phospho-D-ribosyl)imidazole-4-carboxamide(2-) + (6S)-5,6,7,8-tetrahydrofolate  (intracellular)
   Genes: Shewmr7_3584 or Shewmr7_2453 or Shewmr7_3101 or Shewmr7_3469 or MetaCyc_GHW6_3716_MONOMER

13. 5,10-Methylenetetrahydrofolate:glycine hydroxymethyltransferase (MNXR2619_i), EC 2.1.2.1
   (6R)-5,10-methylenetetrahydrofolate + H2O + glycine ⇌ L-serine + (6S)-5,6,7,8-tetrahydrofolate  (intracellular)
   Genes: Shewmr7_1160 or Shewmr7_0622 or MetaCyc_GHW6_1201_MONOMER

14. S-aminomethyldihydrolipoylprotein:(6S)-tetrahydrofolate aminomethyltransferase (ammonia-forming) (MNXR55550_i), EC 2.1.2.10
   NH4(+) + dihydrolipoylprotein + (6R)-5,10-methylenetetrahydrofolate ⇌ (6S)-5,6,7,8-tetrahydrofolate + S(8)-aminomethyldihydrolipoylprotein  (intracellular)
   Genes: Shewmr7_0622 or Shewmr7_1160

15. 10-Formyltetrahydrofolate amidohydrolase (MNXR2317_i), EC 3.5.1.10
   H2O + 10-formyltetrahydrofolate(2-) ⇌ H(+) + formate + (6S)-5,6,7,8-tetrahydrofolate  (intracellular)
   Genes: Shewmr7_2714 or MetaCyc_GHW6_2831_MONOMER

16. Formate:tetrahydrofolate ligase (ADP-forming) (MNXR2319_i), EC 3.5.4.9, 6.3.4.3
   ATP + formate + (6S)-5,6,7,8-tetrahydrofolate ⇌ 10-formyltetrahydrofolate(2-) + ADP + phosphate  (intracellular)
   Genes: Shewmr7_3469 or Shewmr7_2453 or Shewmr7_3101 or Shewmr7_3584 or MetaCyc_GHW6_3601_MONOMER

17. 5,10-Methenyltetrahydrofolate 5-hydrolase (decyclizing) (MNXR3641_i), EC 3.5.4.9, 6.3.4.3
   H2O + (6R)-5,10-methenyltetrahydrofolate ⇌ H(+) + 10-formyltetrahydrofolate(2-)  (intracellular)
   Genes: Shewmr7_2565 or MetaCyc_GHW6_2681_MONOMER

18. 10-Formyltetrahydrofolate:L-methionyl-tRNA N-formyltransferase (MNXR55425_i), EC 2.1.2.9
   (6S)-5,6,7,8-tetrahydrofolate + N-formylmethionyl-tRNA(fMet) ⇌ 10-formyltetrahydrofolate(2-) + Met-tRNA(Met)  (intracellular)
   Genes: Shewmr7_0026

19. R04326 (MNXR15637_i), EC 2.1.2.2
   H2O + N(1)-(5-phospho-D-ribosyl)glycinamide(1-) + (6R)-5,10-methenyltetrahydrofolate ⇌ 2 H(+) + N(2)-formyl-N(1)-(5-phospho-D-ribosyl)glycinamide(2-) + (6S)-5,6,7,8-tetrahydrofolate  (intracellular)
   Genes: Shewmr7_2453 or Shewmr7_3101

20. 5,6,7,8-tetrahydrofolate:NAD+ oxidoreductase (MNXR14706_i), EC 1.5.1.3
   2 H(+) + 2 NADH(2-) + folate ⇌ (6S)-5,6,7,8-tetrahydrofolate + 2 NAD(+)  (intracellular)
   Genes: Shewmr7_3120

21. 5,10-methylenetetrahydrofolate:NAD+ oxidoreductase (MNXR3643_i), EC 1.5.1.15, 1.5.1.5
   (6R)-5,10-methylenetetrahydrofolate + NAD(+) ⇌ NADH(2-) + (6R)-5,10-methenyltetrahydrofolate  (intracellular)
   Genes: Shewmr7_2565 or MetaCyc_GHW6_2681_MONOMER

22. 5,10-methylenetetrahydrofolate:NADP+ oxidoreductase (MNXR3642_i), EC 1.5.1.5
   (6R)-5,10-methylenetetrahydrofolate + NADP(+) ⇌ (6R)-5,10-methenyltetrahydrofolate + NADPH  (intracellular)
   Genes: Shewmr7_2565 or MetaCyc_GHW6_2681_MONOMER

23. 5-Formyltetrahydrofolate cyclo-ligase (ADP-forming) (MNXR55443_i), EC 6.3.3.2
   H(+) + ATP + 5-Formyltetrahydrofolate ⇌ H(+) + (6R)-5,10-methenyltetrahydrofolate + ADP + phosphate  (intracellular)
   Genes: Shewmr7_0617

24. S-Aminomethyldihydrolipoylprotein:(6S)-tetrahydrofolate aminomethyltransferase (ammonia-forming) (MNXR55428_i), EC 2.1.2.10
   H2O + (6R)-5,10-methenyltetrahydrofolate ⇌ H(+) + 5-Formyltetrahydrofolate  (intracellular)
   Genes: Shewmr7_0622

25. 5,6,7,8-tetrahydrofolate:NADP+ oxidoreductase (MNXR14707_i), EC 1.5.1.3
   2 H(+) + 2 NADPH + folate ⇌ 2 NADP(+) + (6S)-5,6,7,8-tetrahydrofolate  (intracellular)
   Genes: Shewmr7_3120

26. 5,10-Methylenetetrahydrofolate:D-alanine 2-hydroxymethyltransferase (MNXR14750_i), EC 2.1.2.7
   D-alanine zwitterion + (6R)-5,10-methylenetetrahydrofolate + H2O ⇌ 2-methylserine zwitterion + (6S)-5,6,7,8-tetrahydrofolate  (intracellular)
   Genes: Shewmr7_0622 or Shewmr7_1160

Genes: Shewmr7_2453, Shewmr7_3101, Shewmr7_3469, Shewmr7_3584, MetaCyc_GHW6_2565_MONOMER, MetaCyc_GHW6_3716_MONOMER, Shewmr7_2943, MetaCyc_GHW6_3061_MONOMER, Shewmr7_1160, Shewmr7_0622, MetaCyc_GHW6_1201_MONOMER, Shewmr7_3184, Shewmr7_0654, MetaCyc_GHW6_3310_MONOMER, Shewmr7_2714, MetaCyc_GHW6_2831_MONOMER, Shewmr7_0616, Shewmr7_3120, MetaCyc_GHW6_3245_MONOMER, Shewmr7_0514, MetaCyc_GHW6_542_MONOMER, Shewmr7_2565, MetaCyc_GHW6_2681_MONOMER, Shewmr7_0617, Shewmr7_0026, MetaCyc_GHW6_3601_MONOMER